One subsystem of AGORA2 Ruminococcus bicirculans ERR1022408, a genome-scale metabolic model of Ruminococcus bicirculans ERR1022408, version 2.01: 9 reactions and 5 genes.

1. aconitase (half-reaction A, Citrate hydro-lyase), EC 4.2.1.3
   Citrate ⇌ cis-Aconitate + H2O  (cytosol)
   Genes: ERR1022408.contigs.RAST.CDS.2443 and unknown gene
   MetaNetX MNXR443

2. aconitase (half-reaction B, Isocitrate hydro-lyase), EC 4.2.1.3
   cis-Aconitate + H2O ⇌ Isocitrate  (cytosol)
   Genes: ERR1022408.contigs.RAST.CDS.2443 and unknown gene
   MetaNetX MNXR30609

3. isocitrate dehydrogenase NAD, EC 1.1.1.41
   Isocitrate + NAD+ ⇌ 2-Oxoglutarate + CO2 + NADH  (cytosol)
   MetaNetX MNXR31728

4. isocitrate dehydrogenase (NADP), EC 1.1.1.42
   Isocitrate + NADP+ ⇌ 2-Oxoglutarate + CO2 + NADPH  (cytosol)

5. fumarate reductase, EC 1.3.99.1
   2-Demethylmenaquinol 8 + Fumarate → 2-Demethylmenaquinone 8 + Succinate  (cytosol)
   MetaNetX MNXR69006

6. fumarate reductase, EC 1.3.99.1
   Fumarate + Ubiquinol-8 → Ubiquinone-8 + Succinate  (cytosol)

7. Fumarase, EC 4.2.1.2
   Fumarate + H2O ⇌ L-malate  (cytosol)
   Genes: ERR1022408.contigs.RAST.CDS.2377 or ERR1022408.contigs.RAST.CDS.350
   Rhea 12463; KEGG R01082; MetaNetX MNXR99705

8. Oxaloacetate synthase, reversible, EC 2.3.3.1, 2.3.3.3, 4.1.3.7
   Citrate + CoA + H+ ⇌ Acetyl-CoA + H2O + Oxaloacetate  (cytosol)
   Genes: ERR1022408.contigs.RAST.CDS.2141
   MetaNetX MNXR1298

9. phosphoenolpyruvate carboxykinase, EC 4.1.1.49
   ATP + Oxaloacetate ⇌ ADP + CO2 + Phosphoenolpyruvate  (cytosol)
   Genes: ERR1022408.contigs.RAST.CDS.1025
   MetaNetX MNXR4383

Subsystem: Citric acid cycle